AGORA2 Bacillus cereus BAG3O 2: Unassigned
Organism: Bacillus cereus BAG3O 2
5 reactions and 9 genes.

1. Propanoate:CoA ligase (AMP-forming) irreversible
   ATP + H+ + Propionate -> Propinol adenylate + Diphosphate  (cytosol)
   Genes: IE1_RS04470

2. Propinol Adenylate:Coa Ligase (AMP-Forming) Ec:6.2.1.17 Ec:6.2.1.1
   Propinol adenylate + CoA <-> AMP + H+ + Propanoyl-CoA  (cytosol)
   Genes: IE1_RS04470
   MetaNetX MNXR5630

3. ATP:(R)-Glycerate 3-Phosphotransferase Ec:2.7.1.31
   ATP + D-glycerate -> 3-Phospho-D-glycerate + ADP + H+  (cytosol)
   Genes: IE1_RS17085 or IE1_RS14315 or IE1_RS26805 or IE1_RS21035 or WP_000869582.1 or IE1_RS23940 or IE1_RS26120
   MetaNetX MNXR2756

4. Isocitrate:NADP+ Oxidoreductase (Decarboxylating) Ec:1.1.1.42
   Isocitrate + NADP+ <-> oxalatosuccinate(3-) + H+ + NADPH  (cytosol)
   Genes: IE1_RS04850
   KEGG R01899; MetaNetX MNXR105340

5. Oxalosuccinate:NADP+ Oxidoreductase (Decarboxylating) Ec:1.1.1.42
   oxalatosuccinate(3-) + H+ -> 2-Oxoglutarate + CO2  (cytosol)
   Genes: IE1_RS04850
   KEGG R00268; MetaNetX MNXR105305